One subsystem of SRR9275399.asm1 (Gibbons-Lab/2021_microbiome_course_data), a genome-scale metabolic model of an organism or community that the file does not name: 14 reactions and 14 genes.
The model file names no subsystems; reactions are grouped by the subsystem or pathway that their identifiers have in BiGG, VMH, KEGG or MetaCyc, so a group may be only a fragment of its pathway.

1. FRD, EC 1.3.5.1
   FADH2 + Fumarate -> FAD + Succinate  (cytosol)
   Genes: k79_61_41

2. Succinyl-CoA synthetase (ADP-forming), EC 6.2.1.5
   ATP + CoA + Succinate <-> ADP + Phosphate + Succinyl-CoA  (cytosol)
   Genes: k79_61_23

3. Fumarate reductase
   Fumarate + Menaquinol 8 -> Menaquinone 8 + Succinate  (cytosol)
   Genes: k79_61_41

4. Fumarate reductase, EC 1.3.99.1
   2-Demethylmenaquinol 8 + Fumarate -> 2-Demethylmenaquinone 8 + Succinate  (cytosol)
   Genes: k79_61_41

5. Fumarase, EC 4.2.1.2
   Fumarate + H2O <-> L-Malate  (cytosol)
   Genes: k79_317_17

6. Malate dehydrogenase, EC 1.1.1.299, 1.1.1.37
   L-Malate + NAD+ <-> H+ + NADH + Oxaloacetate  (cytosol)
   Genes: k79_113_44

7. Citrate synthase, EC 2.3.3.1, 2.3.3.16, 2.3.3.3
   Acetyl-CoA + H2O + Oxaloacetate -> Citrate + CoA + H+  (cytosol)
   Genes: k79_91_187

8. Aconitate hydratase, EC 4.2.1.3
   Citrate <-> Isocitrate  (cytosol)
   Genes: k79_91_189 or (k79_229_84 and k79_229_85)

9. Aconitase (half-reaction B, Isocitrate hydro-lyase), EC 4.2.1.3
   Cis-Aconitate + H2O <-> Isocitrate  (cytosol)
   Genes: k79_91_189

10. Isocitrate dehydrogenase (NADP), EC 1.1.1.42
   Isocitrate + NADP+ <-> 2-Oxoglutarate + CO2 + NADPH  (cytosol)
   Genes: k79_91_188

11. 2-Oxogluterate dehydrogenase, EC 1.2.1.52, 1.2.4.2, 1.8.1.4, 2.3.1.61
   2-Oxoglutarate + CoA + NAD+ -> CO2 + NADH + Succinyl-CoA  (cytosol)
   Genes: k79_273_12 or k79_61_31

12. MNXR84838
   2-Oxoglutarate + CoA + 2 Oxidized ferredoxin -> CO2 + 2 Reduced ferredoxin + H+ + Succinyl-CoA  (cytosol)
   Genes: k79_142_48 and k79_142_49

13. Aconitase (half-reaction A, Citrate hydro-lyase), EC 4.2.1.3
   Citrate <-> Cis-Aconitate + H2O  (cytosol)
   Genes: k79_91_189

14. Succinate dehydrogenase, EC 1.3.5.1
   FADH2 + Fumarate -> FAD + Succinate  (cytosol)
   Genes: k79_61_41 or k79_95_6

Subsystem: Citric Acid Cycle